Histidine metabolism - Pseudomonas putida H8234
KEGG pathway pput00340
Organism: Pseudomonas putida H8234 (Prokaryotes > Bacteria > other Gammaproteobacteria > Pseudomonas)
Genes are placed on KEGG's reference pathway by orthology. The organism may not use every step.
Class: Metabolism > Amino acid metabolism

Histidine biosynthesis, PRPP => histidine (module M00026, complete in this genome)
1) 5-Phospho-alpha-D-ribose 1-diphosphate <=> 1-(5-Phospho-D-ribosyl)-ATP. 1-(5-Phospho-D-ribosyl)-ATP + Diphosphate <=> ATP + 5-Phospho-alpha-D-ribose 1-diphosphate (R01071, EC 2.4.2.17). Catalysed by ATP phosphoribosyltransferase: hisG (L483_04700); ATP phosphoribosyltransferase regulatory subunit: hisZ (L483_29600).
2) 1-(5-Phospho-D-ribosyl)-ATP => Phosphoribosyl-AMP. 1-(5-Phospho-D-ribosyl)-ATP + H2O <=> Phosphoribosyl-AMP + Diphosphate (R04035, EC 3.6.1.31). Catalysed by phosphoribosyl-ATP pyrophosphohydrolase: L483_30230.
3) Phosphoribosyl-AMP => 5-(5-Phospho-D-ribosylaminoformimino)-1-(5-phosphoribosyl)-imidazole-4-carboxamide. Phosphoribosyl-AMP + H2O <=> 5-(5-Phospho-D-ribosylaminoformimino)-1-(5-phosphoribosyl)-imidazole-4-carboxamide (R04037, EC 3.5.4.19). Catalysed by phosphoribosyl-AMP cyclohydrolase: hisI (L483_30225).
4) 5-(5-Phospho-D-ribosylaminoformimino)-1-(5-phosphoribosyl)-imidazole-4-carboxamide <=> N-(5'-Phospho-D-1'-ribulosylformimino)-5-amino-1-(5''-phospho-D-ribosyl)-4-imidazolecarboxamide (R04640, EC 5.3.1.16). Catalysed by phosphoribosylformimino-5-aminoimidazole carboxamide ribotide isomerase: L483_01490.
5) N-(5'-Phospho-D-1'-ribulosylformimino)-5-amino-1-(5''-phospho-D-ribosyl)-4-imidazolecarboxamide => D-erythro-1-(Imidazol-4-yl)glycerol 3-phosphate. N-(5'-Phospho-D-1'-ribulosylformimino)-5-amino-1-(5''-phospho-D-ribosyl)-4-imidazolecarboxamide + L-Glutamine <=> D-erythro-1-(Imidazol-4-yl)glycerol 3-phosphate + 1-(5'-Phosphoribosyl)-5-amino-4-imidazolecarboxamide + L-Glutamate (R04558, EC 4.3.2.10). Catalysed by imidazole glycerol-phosphate synthase subunit HisF: L483_01495; imidazole glycerol-phosphate synthase subunit HisH: hisH (L483_01480).
6) D-erythro-1-(Imidazol-4-yl)glycerol 3-phosphate => 3-(Imidazol-4-yl)-2-oxopropyl phosphate. D-erythro-1-(Imidazol-4-yl)glycerol 3-phosphate <=> 3-(Imidazol-4-yl)-2-oxopropyl phosphate + H2O (R03457, EC 4.2.1.19). Catalysed by imidazoleglycerol-phosphate dehydratase: hisB (L483_01475).
7) 3-(Imidazol-4-yl)-2-oxopropyl phosphate <=> L-Histidinol phosphate. L-Histidinol phosphate + 2-Oxoglutarate <=> 3-(Imidazol-4-yl)-2-oxopropyl phosphate + L-Glutamate (R03243, EC 2.6.1.9). Catalysed by histidinol-phosphate aminotransferase: L483_04710, L483_23420.
8) L-Histidinol phosphate => L-Histidinol. L-Histidinol phosphate + H2O <=> L-Histidinol + Orthophosphate (R03013, EC 3.1.3.15). Catalysed by histidinol-phosphatase: L483_17680; histidinol-phosphatase: L483_06135, L483_30870.
9) L-Histidinol => L-Histidinal. L-Histidinol + NAD+ <=> L-Histidinal + NADH + H+ (R03012, EC 1.1.1.23). Catalysed by histidinol dehydrogenase: L483_04705.
10) L-Histidinal => L-Histidine. L-Histidinal + H2O + NAD+ <=> L-Histidine + NADH + H+ (R01163, EC 1.1.1.23). Catalysed by histidinol dehydrogenase: L483_04705.

Histidine degradation, histidine => N-formiminoglutamate => glutamate (module M00045, complete in this genome)
1) L-Histidine => Urocanate. L-Histidine <=> Urocanate + Ammonia (R01168, EC 4.3.1.3). Catalysed by histidine ammonia-lyase: L483_30320.
2) Urocanate => 4-Imidazolone-5-propanoate. 4-Imidazolone-5-propanoate <=> Urocanate + H2O (R02914, EC 4.2.1.49). Catalysed by urocanate hydratase: L483_30325.
3) 4-Imidazolone-5-propanoate => N-Formimino-L-glutamate. 4-Imidazolone-5-propanoate + H2O <=> N-Formimino-L-glutamate (R02288, EC 3.5.2.7). Catalysed by imidazolonepropionase: L483_30310.
4) N-Formimino-L-glutamate => N-Formyl-L-glutamate. N-Formimino-L-glutamate + H2O <=> N-Formyl-L-glutamate + Ammonia (R02286, EC 3.5.3.13). Catalysed by formimidoylglutamate deiminase: L483_30340.
5) N-Formyl-L-glutamate => L-Glutamate. N-Formyl-L-glutamate + H2O <=> Formate + L-Glutamate (R00525, EC 3.5.1.68). Catalysed by N-formylglutamate deformylase: L483_30305.

Further reactions
* L-Glutamate + L-Cysteine => gamma-L-Glutamyl-L-cysteine. ATP + L-Glutamate + L-Cysteine <=> ADP + Orthophosphate + gamma-L-Glutamyl-L-cysteine (R00894, EC 6.3.2.2). Catalysed by glutamate---cysteine ligase: L483_00955, L483_14740.
* Imidazole-4-acetaldehyde => Imidazole-4-acetate. Imidazole-4-acetaldehyde + NAD+ + H2O <=> Imidazole-4-acetate + NADH + H+ (R04065, EC 1.2.1.3). Catalysed by aldehyde dehydrogenase (NAD+): L483_19360.
* N-Methylhistamine => Methylimidazole acetaldehyde. N-Methylhistamine + H2O + Oxygen <=> Methylimidazole acetaldehyde + Ammonia + Hydrogen peroxide (R04674, EC 1.4.3.4). Catalysed by monoamine oxidase: L483_20065, L483_30065.

Modules complete in this genome
* Histidine biosynthesis, PRPP => histidine (M00026)
* Histidine degradation, histidine => N-formiminoglutamate => glutamate (M00045)
